Pathway: Metabolic pathways - Mycetocola zhujimingii (part 6 of 6)
KEGG pathway myl01100
Organism: Mycetocola zhujimingii (Prokaryotes > Bacteria > Actinomycetota > Mycetocola)
The steps and any description are KEGG's general ones. This genome's genes are matched to them by orthology.

Further reactions
* myo-Inositol 4-phosphate <=> myo-Inositol. myo-Inositol 4-phosphate + H2O <=> myo-Inositol + Orthophosphate (R01186, EC 3.1.3.25). Catalysed by myo-inositol-1(or 4)-monophosphatase: C3E77_01960.
* Glycerone <=> Glycerone phosphate. Phosphoenolpyruvate + Glycerone <=> Pyruvate + Glycerone phosphate (R01012, EC 2.7.1.121). Catalysed by phosphoenolpyruvate---glycerone phosphotransferase subunit DhaK: C3E77_06610; phosphoenolpyruvate---glycerone phosphotransferase subunit DhaL: dhaL (C3E77_06615); phosphoenolpyruvate---glycerone phosphotransferase subunit DhaM: C3E77_06620.
* Putrescine <=> 4-Aminobutyraldehyde. Putrescine + Oxygen + H2O <=> 4-Aminobutyraldehyde + Ammonia + Hydrogen peroxide (R01151, EC 1.4.3.10). Catalysed by putrescine oxidase: C3E77_01815.
* 4-Aminobutyraldehyde <=> 4-Aminobutanoate. 4-Aminobutyraldehyde + NADP+ + H2O <=> 4-Aminobutanoate + NADPH + H+ (R01986, EC 1.2.1.3). Catalysed by aldehyde dehydrogenase (NAD+): C3E77_04550, C3E77_10335.
* 4-Aminobutyraldehyde <=> 4-Aminobutanoate. 4-Aminobutyraldehyde + NAD+ + H2O <=> 4-Aminobutanoate + NADH + H+ (R02549, EC 1.2.1.3). Catalysed by aldehyde dehydrogenase (NAD+): C3E77_04550, C3E77_10335.
* Putrescine <=> N-Acetylputrescine. Acetyl-CoA + Putrescine <=> CoA + N-Acetylputrescine (R01154, EC 2.3.1.57). Catalysed by diamine N-acetyltransferase: C3E77_11155.
* 3,4-Dihydroxymandelaldehyde <=> 3,4-Dihydroxyphenylethyleneglycol. 3,4-Dihydroxyphenylethyleneglycol + NAD+ <=> 3,4-Dihydroxymandelaldehyde + NADH + H+ (R04880, EC 1.1.1.1). Catalysed by alcohol dehydrogenase, propanol-preferring: C3E77_08290, C3E77_08380, C3E77_14820.
* L-Glutamate 5-semialdehyde <=> L-Glutamate. L-Glutamate 5-semialdehyde + NAD+ + H2O <=> L-Glutamate + NADH + H+ (R00245, EC 1.2.1.88). Catalysed by RHH-type transcriptional regulator, proline utilization regulon repressor / proline dehydrogenase / delta 1-pyrroline-5-carboxylate dehydrogenase: C3E77_00715.
* D-Galactose <=> D-Tagatose (R13545, EC 5.3.1.4). Catalysed by L-arabinose isomerase: C3E77_02340.
* UDP-L-arabinose <=> UDP-L-arabinofuranose (R09009, EC 5.4.99.9). Catalysed by UDP-galactopyranose mutase: glf.
* Arabinan <=> L-Arabinose. Arabinan + H2O <=> Arabinan + L-Arabinose (R01762, EC 3.2.1.55). Catalysed by alpha-L-arabinofuranosidase: C3E77_02450, C3E77_10420.
* Raffinose <=> Sucrose. Raffinose + H2O <=> D-Galactose + Sucrose (R01103, EC 3.2.1.22). Catalysed by alpha-galactosidase: C3E77_02525.
* Melibiose <=> D-Glucose. Melibiose + H2O <=> D-Galactose + D-Glucose (R01101, EC 3.2.1.22). Catalysed by alpha-galactosidase: C3E77_02525.
* D-Gal alpha 1->6D-Gal alpha 1->6D-Glucose <=> D-Galactose. D-Gal alpha 1->6D-Gal alpha 1->6D-Glucose + H2O <=> D-Galactose + Melibiose (R05549, EC 3.2.1.22). Catalysed by alpha-galactosidase: C3E77_02525.
* Raffinose <=> Stachyose. Stachyose + H2O <=> Raffinose + D-Galactose (R03634, EC 3.2.1.22). Catalysed by alpha-galactosidase: C3E77_02525.
* sn-Glycerol 3-phosphate <=> Glycerol. sn-Glycerol 3-phosphate + H2O <=> Glycerol + Orthophosphate (R00841, EC 3.1.3.21). Catalysed by glycerol-1-phosphatase: C3E77_05455.
* sn-Glycerol 3-phosphate <=> Glycerone phosphate. sn-Glycerol 3-phosphate + NAD+ <=> Glycerone phosphate + NADH + H+ (R00842, EC 1.1.1.94). Catalysed by glycerol-3-phosphate dehydrogenase (NAD(P)+): C3E77_09135.
* sn-Glycerol 3-phosphate <=> Glycerone phosphate. sn-Glycerol 3-phosphate + NADP+ <=> Glycerone phosphate + NADPH + H+ (R00844, EC 1.1.1.94). Catalysed by glycerol-3-phosphate dehydrogenase (NAD(P)+): C3E77_09135.
* sn-Glycerol 3-phosphate <=> Glycerol. ATP + Glycerol <=> ADP + sn-Glycerol 3-phosphate (R00847, EC 2.7.1.30). Catalysed by glycerol kinase: glpK (C3E77_03325).
* sn-Glycerol 3-phosphate <=> Glycerone phosphate. sn-Glycerol 3-phosphate + FAD <=> Glycerone phosphate + FADH2 (R00848, EC 1.1.5.3). Catalysed by glycerol-3-phosphate dehydrogenase: C3E77_03315, C3E77_11275.
* 1,2-Diacyl-sn-glycerol <=> 1,2-Diacyl-3-alpha-D-glucosyl-sn-glycerol. UDP-glucose + 1,2-Diacyl-sn-glycerol <=> UDP + 1,2-Diacyl-3-alpha-D-glucosyl-sn-glycerol (R10850, EC 2.4.1.337). Catalysed by 1,2-diacylglycerol 3-alpha-glucosyltransferase: C3E77_13150.
* N-Acetyl-D-glucosamine 6-phosphate <=> D-Glucosamine 6-phosphate. N-Acetyl-D-glucosamine 6-phosphate + H2O <=> D-Glucosamine 6-phosphate + Acetate (R02059, EC 3.5.1.25). Catalysed by N-acetylglucosamine-6-phosphate deacetylase: nagA (C3E77_11060).
* N-Acetyl-D-glucosamine 6-phosphate <=> N-Acetylmuramic acid 6-phosphate. (R)-Lactate + N-Acetyl-D-glucosamine 6-phosphate <=> N-Acetylmuramic acid 6-phosphate + H2O (R08555, EC 4.2.1.126). Catalysed by N-acetylmuramic acid 6-phosphate etherase: murQ (C3E77_14775).
* Taurocholate <=> Cholic acid. Taurocholate + H2O <=> Cholic acid + Taurine (R02797, EC 3.5.1.24). Catalysed by choloylglycine hydrolase: C3E77_00485.
* Glycocholate <=> Cholic acid. Glycocholate + H2O <=> Cholic acid + Glycine (R05835, EC 3.5.1.24). Catalysed by choloylglycine hydrolase: C3E77_00485.
* Lactosylceramide <=> Globotriaosylceramide. H2O + Globotriaosylceramide <=> D-Galactose + Lactosylceramide (R05961, EC 3.2.1.22). Catalysed by alpha-galactosidase: C3E77_02525.
* Globotriaosylceramide <=> Globoside. H2O + Globoside <=> N-Acetyl-D-galactosamine + Globotriaosylceramide (R05963, EC 3.2.1.52). Catalysed by hexosaminidase: C3E77_00195, C3E77_00695, C3E77_05815, C3E77_11030.
* GM3 <=> GM2. GM2 + H2O <=> GM3 + N-Acetyl-D-galactosamine (R06004, EC 3.2.1.52). Catalysed by hexosaminidase: C3E77_00195, C3E77_00695, C3E77_05815, C3E77_11030.
* CDP-diacylglycerol <=> Phosphatidylglycerophosphate. CDP-diacylglycerol + sn-Glycerol 3-phosphate <=> CMP + Phosphatidylglycerophosphate (R01801, EC 2.7.8.5). Catalysed by CDP-diacylglycerol---glycerol-3-phosphate 3-phosphatidyltransferase: pgsA (C3E77_04975).
* CDP-diacylglycerol + Phosphatidylglycerol <=> Cardiolipin. Phosphatidylglycerol + CDP-diacylglycerol <=> Cardiolipin + CMP (R02030, EC 2.7.8.41). Catalysed by cardiolipin synthase (CMP-forming): C3E77_06345.
* Cardiolipin <=> Phosphatidylglycerol. 2 Phosphatidylglycerol <=> Cardiolipin + Glycerol (R07390, EC 2.7.8.-). Catalysed by cardiolipin synthase A/B: cls (C3E77_12030).
* D-Glucose 6-phosphate <=> D-Glucose. ATP + D-Glucose <=> ADP + D-Glucose 6-phosphate (R00299, EC 2.7.1.2). Catalysed by glucokinase: C3E77_01360, C3E77_06390, C3E77_11040.
* D-Glucose 6-phosphate <=> D-Fructose 6-phosphate (R00771, EC 5.3.1.9). Catalysed by glucose-6-phosphate isomerase: C3E77_07010.
* Lactosylceramide sulfate <=> Gangliotriaosylceramide-II3 sulfate. Gangliotriaosylceramide-II3 sulfate + H2O <=> Lactosylceramide sulfate + N-Acetyl-D-galactosamine (R12963, EC 3.2.1.52). Catalysed by hexosaminidase: C3E77_00195, C3E77_00695, C3E77_05815, C3E77_11030.
* Cys-Gly <=> Glycine + L-Cysteine. Cys-Gly + H2O <=> L-Cysteine + Glycine (R00899, EC 3.4.11.1, 3.4.11.2). Catalysed by leucyl aminopeptidase: C3E77_07710; aminopeptidase N: pepN (C3E77_08660).
* R-S-Cysteinylglycine <=> S-Substituted L-cysteine. R-S-Cysteinylglycine + H2O <=> S-Substituted L-cysteine + Glycine (R04951, EC 3.4.11.1, 3.4.11.2). Catalysed by leucyl aminopeptidase: C3E77_07710; aminopeptidase N: pepN.
* Glutathione disulfide <=> Glutathione. Hydrogen peroxide + 2 Glutathione <=> Glutathione disulfide + 2 H2O (R00274, EC 1.11.1.9). Catalysed by glutathione peroxidase: C3E77_14655.
* Peptide <=> L-Proline. Peptide + H2O <=> L-Proline + Peptide (R00135, EC 3.4.11.5). Catalysed by proline iminopeptidase: pip (C3E77_12285).
* ITP <=> IMP. ITP + H2O <=> IMP + Diphosphate (R00720, EC 3.6.1.66). Catalysed by XTP/dITP diphosphohydrolase: rdgB.
* ITP <=> IDP. ATP + IDP <=> ADP + ITP (R00722, EC 2.7.4.6). Catalysed by nucleoside-diphosphate kinase: C3E77_08480.
* Ethanol <=> Acetaldehyde. Ethanol + NADP+ <=> Acetaldehyde + NADPH + H+ (R00746, EC 1.1.1.2). Catalysed by alcohol dehydrogenase (NADP+): C3E77_14155.
* Ethanol <=> Acetaldehyde. Ethanol + NAD+ <=> Acetaldehyde + NADH + H+ (R00754, EC 1.1.1.1). Catalysed by alcohol dehydrogenase, propanol-preferring: C3E77_08290, C3E77_08380, C3E77_14820.
* Dolichyl phosphate D-mannose <=> GDP-mannose + Dolichyl phosphate. GDP-mannose + Dolichyl phosphate <=> GDP + Dolichyl phosphate D-mannose (R01009, EC 2.4.1.83). Catalysed by dolichol-phosphate mannosyltransferase: C3E77_00775.
* D-Ribose <=> D-Ribose 5-phosphate. ATP + D-Ribose <=> ADP + D-Ribose 5-phosphate (R01051, EC 2.7.1.15). Catalysed by ribokinase: C3E77_13250.
* O-Acetyl-L-homoserine <=> L-Homocysteine. O-Acetyl-L-homoserine + Hydrogen sulfide <=> L-Homocysteine + Acetate (R01287, EC 2.5.1.49). Catalysed by O-acetylhomoserine (thiol)-lyase: C3E77_03975, C3E77_10490.
* 1,4-beta-D-Xylan <=> D-Xylose. D-Xylose + 1,4-beta-D-Xylan <=> 1,4-beta-D-Xylan + H2O (R01433, EC 3.2.1.37). Catalysed by xylan 1,4-beta-xylosidase: C3E77_01105, C3E77_06680.
* D-Xylose <=> D-Xylulose (R01432, EC 5.3.1.5). Catalysed by xylose isomerase: C3E77_02415.
* D-Xylose <=> Xylitol. Xylitol + Oxygen <=> D-Xylose + Hydrogen peroxide (R07152, EC 1.1.3.41). Catalysed by alditol oxidase: C3E77_02515.
* Deoxycytidine <=> dCMP. dCMP + H2O <=> Deoxycytidine + Orthophosphate (R01664, EC 3.1.3.5). Catalysed by 5'-nucleotidase: C3E77_11990; 5'-nucleotidase: C3E77_12765.
* Pyridoxal <=> Pyridoxine. Pyridoxine + NADP+ <=> Pyridoxal + NADPH + H+ (R01708, EC 1.1.1.65). Catalysed by pyridoxine 4-dehydrogenase: C3E77_00795.
* Pyridoxal <=> Pyridoxamine. Pyridoxamine + H2O + Oxygen <=> Pyridoxal + Ammonia + Hydrogen peroxide (R01710, EC 1.4.3.5). Catalysed by pyridoxamine 5'-phosphate oxidase: pdxH.
* Pyridoxal <=> Pyridoxine. Pyridoxine + Oxygen <=> Pyridoxal + Hydrogen peroxide (R01711, EC 1.4.3.5). Catalysed by pyridoxamine 5'-phosphate oxidase: pdxH.
* O-Acetyl-L-homoserine <=> L-Homoserine. Acetyl-CoA + L-Homoserine <=> CoA + O-Acetyl-L-homoserine (R01776, EC 2.3.1.31). Catalysed by homoserine O-acetyltransferase/O-succinyltransferase: C3E77_03965.
* Quinate <=> 3-Dehydroquinate. Quinate + NAD+ <=> 3-Dehydroquinate + NADH + H+ (R01872, EC 1.1.1.24). Catalysed by quinate/shikimate dehydrogenase (NAD+): C3E77_01220.
* O-Acetyl-L-homoserine <=> L-Homocysteine. O-Acetyl-L-homoserine + Thiosulfate + Thioredoxin + H+ <=> L-Homocysteine + Sulfite + Thioredoxin disulfide + Acetate (R02026). Catalysed by cystathionine gamma-synthase: C3E77_02295; O-acetylhomoserine (thiol)-lyase: C3E77_03975, C3E77_10490.
* Imidazole-4-acetaldehyde <=> Imidazole-4-acetate. Imidazole-4-acetaldehyde + NAD+ + H2O <=> Imidazole-4-acetate + NADH + H+ (R04065, EC 1.2.1.3). Catalysed by aldehyde dehydrogenase (NAD+): C3E77_04550, C3E77_10335.
* D-Mannitol 1-phosphate <=> D-Fructose 6-phosphate. D-Mannitol 1-phosphate + NAD+ <=> D-Fructose 6-phosphate + NADH + H+ (R00758, EC 1.1.1.17). Catalysed by mannitol-1-phosphate 5-dehydrogenase: C3E77_11450.
* Nicotinamide-beta-riboside <=> Nicotinamide. Nicotinamide-beta-riboside + Orthophosphate <=> Nicotinamide + alpha-D-Ribose 1-phosphate (R02294, EC 2.4.2.1). Catalysed by purine-nucleoside phosphorylase: C3E77_03480.
* Nicotinamide-beta-riboside <=> Nicotinamide D-ribonucleotide. Nicotinamide D-ribonucleotide + H2O <=> Nicotinamide-beta-riboside + Orthophosphate (R02323, EC 3.1.3.5). Catalysed by 5'-nucleotidase: C3E77_11990; 5'-nucleotidase: C3E77_12765.
* Nicotinamide D-ribonucleotide <=> NAD+. NAD+ + H2O <=> AMP + Nicotinamide D-ribonucleotide (R00103, EC 3.6.1.22). Catalysed by NAD+ diphosphatase: C3E77_09690.
* Nicotinamide D-ribonucleotide <=> NAD+. ATP + Nicotinamide D-ribonucleotide <=> Diphosphate + NAD+ (R00137, EC 2.7.7.18). Catalysed by nicotinate-nucleotide adenylyltransferase: C3E77_08430.
* Nicotinamide D-ribonucleotide <=> Nicotinate D-ribonucleotide. Nicotinamide D-ribonucleotide + H2O <=> Nicotinate D-ribonucleotide + Ammonia (R02322, EC 3.5.1.42). Catalysed by nicotinamide-nucleotide amidase: C3E77_04980.
* L-Rhamnose <=> L-Rhamnulose (R02437, EC 5.3.1.14). Catalysed by L-rhamnose isomerase / sugar isomerase: rhaI (C3E77_00870).
* L-Rhamnulose <=> L-Rhamnulose 1-phosphate. ATP + L-Rhamnulose <=> ADP + L-Rhamnulose 1-phosphate (R03014, EC 2.7.1.5). Catalysed by rhamnulokinase: C3E77_00825.
* Deoxycytidine <=> Deoxyuridine. Deoxycytidine + H2O <=> Deoxyuridine + Ammonia (R02485, EC 3.5.4.5). Catalysed by cytidine deaminase: C3E77_03440, C3E77_04650.
* Deoxyuridine <=> dUMP. ATP + Deoxyuridine <=> ADP + dUMP (R02099, EC 2.7.1.21). Catalysed by thymidine kinase: C3E77_02655.
* Deoxyuridine <=> dUMP. dUMP + H2O <=> Deoxyuridine + Orthophosphate (R02102, EC 3.1.3.5). Catalysed by 5'-nucleotidase: C3E77_11990; 5'-nucleotidase: C3E77_12765.
* Deoxyuridine <=> Uracil. Deoxyuridine + Orthophosphate <=> Uracil + 2-Deoxy-D-ribose 1-phosphate (R02484, EC 2.4.2.4, 2.4.2.1). Catalysed by thymidine phosphorylase: C3E77_03445; purine-nucleoside phosphorylase: C3E77_03480.
* Mannitol <=> D-Mannitol 1-phosphate. Protein N(pi)-phospho-L-histidine + Mannitol <=> Protein histidine + D-Mannitol 1-phosphate (R02704, EC 2.7.1.197). Catalysed by mannitol PTS system EIIA component: C3E77_11455; mannitol PTS system EIICBA or EIICB component: C3E77_11460.
* beta-D-Fructose 6-phosphate <=> alpha-D-Glucose 6-phosphate. alpha-D-Glucose 6-phosphate <=> beta-D-Fructose 6-phosphate (R02740, EC 5.3.1.9). Catalysed by glucose-6-phosphate isomerase: C3E77_07010.
* 2-Deoxy-D-ribose 5-phosphate <=> D-Glyceraldehyde 3-phosphate. 2-Deoxy-D-ribose 5-phosphate <=> D-Glyceraldehyde 3-phosphate + Acetaldehyde (R01066, EC 4.1.2.4). Catalysed by deoxyribose-phosphate aldolase: deoC (C3E77_04545).
* 2-Deoxy-D-ribose 5-phosphate <=> Deoxyribose. 2-Deoxy-D-ribose 5-phosphate + ADP <=> Deoxyribose + ATP (R02750, EC 2.7.1.15). Catalysed by ribokinase: C3E77_13250.
* 3-Oxoacyl-[acyl-carrier protein] <=> (3R)-3-Hydroxyacyl-[acyl-carrier protein]. (3R)-3-Hydroxyacyl-[acyl-carrier protein] + NADP+ <=> 3-Oxoacyl-[acyl-carrier protein] + NADPH + H+ (R02767, EC 1.1.1.100). Catalysed by 3-oxoacyl-[acyl-carrier protein] reductase: C3E77_01705, C3E77_05980, C3E77_06090.
* UDP-N-acetylmuramoyl-L-alanine <=> UDP-N-acetylmuramoyl-L-alanyl-D-glutamate. ATP + UDP-N-acetylmuramoyl-L-alanine + D-Glutamate <=> ADP + Orthophosphate + UDP-N-acetylmuramoyl-L-alanyl-D-glutamate (R02783, EC 6.3.2.9). Catalysed by UDP-N-acetylmuramoylalanine--D-glutamate ligase: C3E77_06460.
* UDP-N-acetylmuramoyl-L-alanyl-gamma-D-glutamyl-L-lysine <=> UDPMurNAc(oyl-L-Ala-D-gamma-Glu-L-Lys-D-Ala-D-Ala). ATP + UDP-N-acetylmuramoyl-L-alanyl-gamma-D-glutamyl-L-lysine + D-Alanyl-D-alanine <=> ADP + Orthophosphate + UDPMurNAc(oyl-L-Ala-D-gamma-Glu-L-Lys-D-Ala-D-Ala) (R04573, EC 6.3.2.10). Catalysed by UDP-N-acetylmuramoyl-tripeptide--D-alanyl-D-alanine ligase: C3E77_06450.
* UDPMurNAc(oyl-L-Ala-D-gamma-Glu-L-Lys-D-Ala-D-Ala) <=> MurAc(oyl-L-Ala-D-gamma-Glu-L-Lys-D-Ala-D-Ala)-diphospho-undecaprenol. UDPMurNAc(oyl-L-Ala-D-gamma-Glu-L-Lys-D-Ala-D-Ala) + di-trans,poly-cis-Undecaprenyl phosphate <=> UMP + MurAc(oyl-L-Ala-D-gamma-Glu-L-Lys-D-Ala-D-Ala)-diphospho-undecaprenol (R05629, EC 2.7.8.13). Catalysed by phospho-N-acetylmuramoyl-pentapeptide-transferase: C3E77_06455.
* MurAc(oyl-L-Ala-D-gamma-Glu-L-Lys-D-Ala-D-Ala)-diphospho-undecaprenol <=> Undecaprenyl-diphospho-N-acetylmuramoyl-(N-acetylglucosamine)-L-alanyl-gamma-D-glutamyl-L-lysyl-D-alanyl-D-alanine. MurAc(oyl-L-Ala-D-gamma-Glu-L-Lys-D-Ala-D-Ala)-diphospho-undecaprenol + UDP-N-acetyl-alpha-D-glucosamine <=> Undecaprenyl-diphospho-N-acetylmuramoyl-(N-acetylglucosamine)-L-alanyl-gamma-D-glutamyl-L-lysyl-D-alanyl-D-alanine + UDP (R05662, EC 2.4.1.227). Catalysed by UDP-N-acetylglucosamine--N-acetylmuramyl-(pentapeptide) pyrophosphoryl-undecaprenol N-acetylglucosamine transferase: C3E77_06470.
* Undecaprenyl-diphospho-N-acetylmuramoyl-(N-acetylglucosamine)-L-alanyl-gamma-D-glutamyl-L-lysyl-D-alanyl-D-alanine <=> Undecaprenyl-diphospho-N-acetylmuramoyl-(N-acetylglucosamine)-L-alanyl-D-isoglutaminyl-L-lysyl-D-alanyl-D-alanine. ATP + Undecaprenyl-diphospho-N-acetylmuramoyl-(N-acetylglucosamine)-L-alanyl-gamma-D-glutamyl-L-lysyl-D-alanyl-D-alanine + Ammonia <=> ADP + Orthophosphate + Undecaprenyl-diphospho-N-acetylmuramoyl-(N-acetylglucosamine)-L-alanyl-D-isoglutaminyl-L-lysyl-D-alanyl-D-alanine (R05030, EC 6.3.5.13). Catalysed by lipid II isoglutaminyl synthase (glutamine-hydrolysing): C3E77_07690.
* XTP <=> Xanthosine 5'-phosphate. XTP + H2O <=> Xanthosine 5'-phosphate + Diphosphate (R02720, EC 3.6.1.66). Catalysed by XTP/dITP diphosphohydrolase: rdgB.
* Pantetheine <=> Pantetheine 4'-phosphate. ATP + Pantetheine <=> ADP + Pantetheine 4'-phosphate (R02971, EC 2.7.1.33). Catalysed by type I pantothenate kinase: C3E77_11395.
* 3-Mercaptolactate <=> Mercaptopyruvate. 3-Mercaptolactate + NAD+ <=> Mercaptopyruvate + NADH + H+ (R03104, EC 1.1.1.27). Catalysed by L-lactate dehydrogenase: C3E77_14870.
* UDP-N-acetylmuramoyl-L-alanine <=> UDP-N-acetylmuramate. ATP + UDP-N-acetylmuramate + L-Alanine <=> ADP + Orthophosphate + UDP-N-acetylmuramoyl-L-alanine (R03193, EC 6.3.2.8). Catalysed by UDP-N-acetylmuramate--alanine ligase: murC (C3E77_06475).
* O-Acetyl-L-homoserine <=> L-Cystathionine. O-Acetyl-L-homoserine + L-Cysteine <=> L-Cystathionine + Acetate (R03217, EC 2.5.1.48). Catalysed by cystathionine gamma-synthase: C3E77_02295.
* 4-Trimethylammoniobutanal <=> 4-Trimethylammoniobutanoate. 4-Trimethylammoniobutanal + NAD+ + H2O <=> 4-Trimethylammoniobutanoate + NADH + H+ (R03283, EC 1.2.1.3). Catalysed by aldehyde dehydrogenase (NAD+): C3E77_04550, C3E77_10335.
* 2-Carboxy-2,5-dihydro-5-oxofuran-2-acetate <=> 3-Carboxy-cis,cis-muconate (R03307, EC 5.5.1.2). Catalysed by 3-carboxy-cis,cis-muconate cycloisomerase: C3E77_01165.
* 3-Carboxy-cis,cis-muconate <=> 3,4-Dihydroxybenzoate. 3,4-Dihydroxybenzoate + Oxygen <=> 3-Carboxy-cis,cis-muconate (R01631, EC 1.13.11.3). Catalysed by protocatechuate 3,4-dioxygenase, alpha subunit: pcaG (C3E77_01160); protocatechuate 3,4-dioxygenase, beta subunit: pcaH (C3E77_01155).
* 2-Carboxy-2,5-dihydro-5-oxofuran-2-acetate <=> 2-Oxo-2,3-dihydrofuran-5-acetate. 2-Carboxy-2,5-dihydro-5-oxofuran-2-acetate <=> 2-Oxo-2,3-dihydrofuran-5-acetate + CO2 (R03470, EC 4.1.1.44). Catalysed by 4-carboxymuconolactone decarboxylase: C3E77_09260; 3-oxoadipate enol-lactonase / 4-carboxymuconolactone decarboxylase: C3E77_01170.
* Cyanate <=> Carbamate. Cyanate + H+ + HCO3- <=> CO2 + Carbamate (R03546, EC 4.2.1.104). Catalysed by cyanate lyase: cynS (C3E77_13345).
* Carbamate <=> Carbamoyl phosphate. ATP + Carbamate <=> ADP + Carbamoyl phosphate (R01395, EC 6.3.5.5). Catalysed by carbamoyl-phosphate synthase large subunit: carB; carbamoyl-phosphate synthase small subunit: C3E77_07345.
* D-Allose 6-phosphate <=> D-Allulose 6-phosphate (R09030, EC 5.3.1.6). Catalysed by ribose 5-phosphate isomerase B: C3E77_02130, C3E77_08650.
* L-Selenocysteine <=> L-Alanine + Hydrogen selenide. L-Selenocysteine + Reduced acceptor <=> Hydrogen selenide + L-Alanine + Acceptor (R03599, EC 4.4.1.16). Catalysed by cysteine desulfurase / selenocysteine lyase: C3E77_00935.
* Phylloquinone <=> Phylloquinol. Phylloquinone + NADH + H+ <=> Phylloquinol + NAD+ (R03816, EC 1.6.5.2). Catalysed by NAD(P)H dehydrogenase (quinone): C3E77_01975.
* Globoside <=> alpha-D-Galactosyl-(1->4)-beta-D-galactosyl-(1->4)-beta-D-glucosyl-(1<->1)-ceramide. alpha-D-Galactosyl-(1->4)-beta-D-galactosyl-(1->4)-beta-D-glucosyl-(1<->1)-ceramide + N-Acetyl-D-galactosamine <=> Globoside + H2O (R04184, EC 3.2.1.52). Catalysed by hexosaminidase: C3E77_00195, C3E77_00695, C3E77_05815, C3E77_11030.
* alpha-D-Galactosyl-(1->4)-beta-D-galactosyl-(1->4)-beta-D-glucosyl-(1<->1)-ceramide <=> Lactosylceramide. alpha-D-Galactosyl-(1->4)-beta-D-galactosyl-(1->4)-beta-D-glucosyl-(1<->1)-ceramide + H2O <=> D-Galactose + Lactosylceramide (R03618, EC 3.2.1.22). Catalysed by alpha-galactosidase: C3E77_02525.
* 2-Methylbut-2-enoyl-CoA <=> (S)-2-Methylbutanoyl-CoA. (S)-2-Methylbutanoyl-CoA + Acceptor <=> 2-Methylbut-2-enoyl-CoA + Reduced acceptor (R03172, EC 1.3.8.5, 1.3.8.7). Catalysed by acyl-CoA dehydrogenase: C3E77_06015; short-chain 2-methylacyl-CoA dehydrogenase: C3E77_04865.
* N-Acetyl-D-galactosaminyl-(N-acetylneuraminyl)-D-galactosyl-D-glucosylceramide <=> GM3. N-Acetyl-D-galactosaminyl-(N-acetylneuraminyl)-D-galactosyl-D-glucosylceramide + H2O <=> GM3 + N-Acetyl-D-galactosamine (R04586, EC 3.2.1.52). Catalysed by hexosaminidase: C3E77_00195, C3E77_00695, C3E77_05815, C3E77_11030.
* Phenylpropanoate <=> cis-3-(Carboxy-ethyl)-3,5-cyclo-hexadiene-1,2-diol. Phenylpropanoate + Oxygen + NADH + H+ <=> cis-3-(Carboxy-ethyl)-3,5-cyclo-hexadiene-1,2-diol + NAD+ (R06782, EC 1.14.12.19). Catalysed by 3-phenylpropionate/trans-cinnamate dioxygenase ferredoxin component: C3E77_06975.
* 5-Hydroxyindoleacetaldehyde <=> 5-Hydroxyindoleacetate. 5-Hydroxyindoleacetaldehyde + NAD+ + H2O <=> 5-Hydroxyindoleacetate + H+ + NADH (R04903, EC 1.2.1.3). Catalysed by aldehyde dehydrogenase (NAD+): C3E77_04550, C3E77_10335.
* L-Selenocysteine <=> L-Selenocystathionine. O-Phosphorylhomoserine + L-Selenocysteine <=> L-Selenocystathionine + Orthophosphate (R04944, EC 2.5.1.48). Catalysed by cystathionine gamma-synthase: C3E77_02295.
* L-Selenocystathionine <=> Selenohomocysteine. L-Selenocystathionine + H2O <=> Selenohomocysteine + Ammonia + Pyruvate (R04941, EC 4.4.1.13). Catalysed by cysteine-S-conjugate beta-lyase: C3E77_06960.
* L-Selenomethionine <=> Selenomethionyl-tRNA(Met). ATP + L-Selenomethionine + tRNA(Met) <=> AMP + Diphosphate + Selenomethionyl-tRNA(Met) (R04773, EC 6.1.1.10). Catalysed by methionyl-tRNA synthetase: C3E77_10470.
* L-Selenocysteine <=> L-Selenocystathionine. O-Succinyl-L-homoserine + L-Selenocysteine <=> L-Selenocystathionine + Succinate (R04946, EC 2.5.1.48). Catalysed by cystathionine gamma-synthase: C3E77_02295.
* GA2 <=> Lactosylceramide. GA2 + H2O <=> Lactosylceramide + N-Acetyl-D-galactosamine (R03492, EC 3.2.1.52). Catalysed by hexosaminidase: C3E77_00195, C3E77_00695, C3E77_05815, C3E77_11030.
* trans-3-Chloroacrylic acid <=> trans-3-Chloroallyl aldehyde. trans-3-Chloroallyl aldehyde + H2O <=> trans-3-Chloroacrylic acid + 2 H+ (R05237, EC 1.2.1.3). Catalysed by aldehyde dehydrogenase (NAD+): C3E77_04550, C3E77_10335.
* trans-3-Chloroallyl aldehyde <=> trans-3-Chloro-2-propene-1-ol. trans-3-Chloro-2-propene-1-ol + NAD+ <=> trans-3-Chloroallyl aldehyde + NADH + H+ (R05233, EC 1.1.1.1). Catalysed by alcohol dehydrogenase, propanol-preferring: C3E77_08290, C3E77_08380, C3E77_14820.
* cis-3-Chloroacrylic acid <=> cis-3-Chloroallyl aldehyde. cis-3-Chloroallyl aldehyde + H2O <=> cis-3-Chloroacrylic acid + 2 H+ (R05238, EC 1.2.1.3). Catalysed by aldehyde dehydrogenase (NAD+): C3E77_04550, C3E77_10335.
* cis-3-Chloroallyl aldehyde <=> cis-3-Chloro-2-propene-1-ol. cis-3-Chloro-2-propene-1-ol + NAD+ <=> cis-3-Chloroallyl aldehyde + NADH + H+ (R05234, EC 1.1.1.1). Catalysed by alcohol dehydrogenase, propanol-preferring: C3E77_08290, C3E77_08380, C3E77_14820.
* Chloroacetic acid <=> Chloroacetaldehyde. Chloroacetaldehyde + NAD+ + H2O <=> Chloroacetic acid + NADH + H+ (R05286, EC 1.2.1.3). Catalysed by aldehyde dehydrogenase (NAD+): C3E77_04550, C3E77_10335.
* Chloroacetic acid <=> Glycolate. Chloroacetic acid + H2O <=> Glycolate + Hydrochloric acid (R05287, EC 3.8.1.3). Catalysed by haloacetate dehalogenase: C3E77_14420.
* 4-Chlorocatechol <=> 5-Chloro-2-hydroxymuconic semialdehyde. 4-Chlorocatechol + Oxygen <=> 5-Chloro-2-hydroxymuconic semialdehyde (R05406, EC 1.13.11.2). Catalysed by catechol 2,3-dioxygenase: C3E77_12515.
* L-Allothreonine <=> Glycine. L-Allothreonine <=> Glycine + Acetaldehyde (R06171, EC 4.1.2.48). Catalysed by threonine aldolase: C3E77_13055.
* (R)-Lipoate <=> Lipoyl-AMP. ATP + (R)-Lipoate <=> Diphosphate + Lipoyl-AMP (R07770, EC 6.3.1.20). Catalysed by lipoate---protein ligase: C3E77_00915.
* Linamarin <=> Acetone cyanohydrin. Linamarin + H2O <=> Acetone cyanohydrin + beta-D-Glucose (R10040, EC 3.2.1.21). Catalysed by beta-glucosidase: C3E77_05125; beta-glucosidase: C3E77_00945.
* (S)-2-Aminobutanoate <=> 2-Oxobutanoate. (S)-2-Aminobutanoate + 2-Oxoglutarate <=> 2-Oxobutanoate + L-Glutamate (R10991, EC 2.6.1.42). Catalysed by branched-chain amino acid aminotransferase: C3E77_09335.
* (R)-Lipoate <=> Enzyme N6-(lipoyl)lysine. ATP + (R)-Lipoate + [Lipoyl-carrier protein]-L-lysine <=> Protein N6-(lipoyl)lysine + AMP + Diphosphate (R11143, EC 6.3.1.20). Catalysed by lipoate---protein ligase: C3E77_00915.
* Isomaltose <=> D-Glucose. Isomaltose + H2O <=> alpha-D-Glucose + D-Glucose (R01718, EC 3.2.1.10). Catalysed by oligo-1,6-glucosidase: C3E77_04750.
* (R)-Lipoate <=> Lipoylprotein. ATP + (R)-Lipoate + Glycine cleavage system H <=> Lipoylprotein + AMP + Diphosphate (R12433, EC 6.3.1.20). Catalysed by lipoate---protein ligase: C3E77_00915.
* Dihydrolipoate <=> Dihydrolipoyl-AMP. ATP + Dihydrolipoate <=> Dihydrolipoyl-AMP + Diphosphate (R12434). Catalysed by lipoate---protein ligase: C3E77_00915.
* Daidzin <=> Daidzein. Daidzin + H2O <=> Daidzein + beta-D-Glucose (R13051, EC 3.2.1.21). Catalysed by beta-glucosidase: C3E77_05125; beta-glucosidase: C3E77_00945.
* Acyl-[acyl-carrier protein] + Malonyl-[acyl-carrier protein] <=> 3-Oxoacyl-[acyl-carrier protein] + CO2 + Acyl-carrier protein (R02768, EC 2.3.1.179). Catalysed by 3-oxoacyl-[acyl-carrier-protein] synthase II: C3E77_07875.

Other genes on the map
* atpB (C3E77_04275): ATP synthase F0 subunit [K02108]
* atpE (C3E77_04280): ATP synthase F0 subunit [K02110]
* C3E77_04295: F0F1 ATP synthase subunit alpha [K02111; EC 7.1.2.2, 7.2.2.1]
* atpD (C3E77_04305): F0F1 ATP synthase subunit beta [K02112; EC 7.1.2.2, 7.2.2.1]
* C3E77_04290: F0F1 ATP synthase subunit delta [K02113]
* C3E77_04310: F0F1 ATP synthase subunit epsilon [K02114]
* C3E77_04300: F0F1 ATP synthase subunit gamma [K02115]
* ctaD (C3E77_06570): cytochrome c oxidase subunit I [K02274; EC 7.1.1.9]
* coxB (C3E77_06565): cytochrome c oxidase subunit II [K02275; EC 7.1.1.9]
* nagB (C3E77_11135): glucosamine-6-phosphate deaminase [K02564; EC 3.5.99.6]
* C3E77_06445: penicillin-binding protein 2 [K03587; EC 3.4.16.4]
* C3E77_10295: NADH dehydrogenase FAD-containing subunit [K03885; EC 1.6.5.9]
* C3E77_06595: cystathionine beta-lyase [K03889; EC 7.1.1.8]
* C3E77_06585: ubiquinol-cytochrome c reductase cytochrome b subunit [K03891; EC 7.1.1.8]
* C3E77_00120: cell division protein FtsI [K05364]
* C3E77_06840: D-alanyl-D-alanine carboxypeptidase [K07258; EC 3.4.16.4]
* C3E77_08745: hypothetical protein [K07258; EC 3.4.16.4]
* C3E77_03215: D-alanyl-D-alanine carboxypeptidase [K07259; EC 3.4.16.4, 3.4.21.-]
* C3E77_06575: cytochrome c oxidase subunit IV [K27109; EC 7.1.1.9]
* C3E77_00780: alpha-hydroxy-acid oxidizing enzyme [K29125; EC 1.1.5.15]

Modules complete in this genome
* Valine/isoleucine biosynthesis, pyruvate => valine / 2-oxobutanoate => isoleucine (M00019)
* Serine biosynthesis, glycerate-3P => serine (M00020)
* Cysteine biosynthesis, serine => cysteine (M00021)
* GABA (gamma-Aminobutyrate) shunt (M00027)
* Riboflavin biosynthesis, plants and bacteria, GTP => riboflavin/FMN/FAD (M00125)
* Tetrahydrofolate biosynthesis, GTP => THF (M00126)
* C10-C20 isoprenoid biosynthesis, bacteria (M00364)
* C10-C20 isoprenoid biosynthesis, archaea (M00365)
* Histidine biosynthesis, PRPP => histidine (M00026)
* Ornithine biosynthesis, glutamate => ornithine (M00028)
* Methionine degradation (M00035)
* De novo purine biosynthesis, PRPP + glutamine => IMP (M00048)
* Adenine ribonucleotide biosynthesis, IMP => ADP,ATP (M00049)
* Guanine ribonucleotide biosynthesis, IMP => GDP,GTP (M00050)
* Pyrimidine ribonucleotide biosynthesis, UMP => UDP/UTP,CDP/CTP (M00052)
* Deoxyribonucleotide biosynthesis, ADP/GDP/CDP/UDP => dATP/dGTP/dCTP/dUTP (M00053)
* beta-Oxidation, acyl-CoA synthesis (M00086)
* Formaldehyde assimilation, ribulose monophosphate pathway (M00345)
* Succinate dehydrogenase, prokaryotes (M00149)
* Citrate cycle, first carbon oxidation, oxaloacetate => 2-oxoglutarate (M00010)
* Citrate cycle, second carbon oxidation, 2-oxoglutarate => oxaloacetate (M00011)
* Glycolysis, core module involving three-carbon compounds (M00002)
* Gluconeogenesis, oxaloacetate => fructose-6P (M00003)
* Pentose phosphate pathway (Pentose phosphate cycle) (M00004)
* PRPP biosynthesis, ribose-5P => PRPP (M00005)
* Pentose phosphate pathway, oxidative phase, glucose-6P => ribulose-5P (M00006)
* Glycolysis (Embden-Meyerhof pathway), glucose => pyruvate (M00001)
* NAD biosynthesis, aspartate => quinolinate => NAD (M00115)
* Pantothenate biosynthesis, valine/L-aspartate => pantothenate (M00119)
* Pentose phosphate pathway, non-oxidative phase, fructose-6P => ribose-5P (M00007)
* Citrate cycle (TCA cycle, Krebs cycle) (M00009)
* Proline biosynthesis, glutamate => proline (M00015)
* Lysine biosynthesis, succinyl-DAP pathway, aspartate => lysine (M00016)
* Threonine biosynthesis, aspartate => homoserine => threonine (M00018)
* Coenzyme A biosynthesis, pantothenate => CoA (M00120)
* C5 isoprenoid biosynthesis, non-mevalonate pathway (M00096)
* Cytochrome bc1 complex respiratory unit (M00151)
* Cytochrome c oxidase, prokaryotes (M00155)
* UDP-Glc biosynthesis, Glc => UDP-Glc (M00549)
* Glycine cleavage system (M00621)
* Galactose degradation, Leloir pathway, galactose => alpha-D-glucose-1P (M00632)
* UDP-Gal biosynthesis, Gal => UDP-Gal (M00554)
* Isoleucine biosynthesis, threonine => 2-oxobutanoate => isoleucine (M00570)
* F-type ATPase, prokaryotes and chloroplasts (M00157)
* Phosphate acetyltransferase-acetate kinase pathway, acetyl-CoA => acetate (M00579)
* Leucine biosynthesis, 2-oxoisovalerate => 2-oxoisocaproate (M00432)
* Pyruvate oxidation, pyruvate => acetyl-CoA (M00307)
* Arginine biosynthesis, ornithine => arginine (M00844)
* dTDP-L-Rha biosynthesis, Glc-1P => dTDP-L-Rha (M00793)
* Pyrimidine deoxyribonucleotide biosynthesis, UDP => dTTP (M00938)
* UDP-L-FucNAc biosynthesis, UDP-GlcNAc => UDP-L-FucNAc (M00923)
* Proline degradation, proline => glutamate (M00970)
* UDP-GlcNAc biosynthesis, prokaryotes, Fru-6P => UDP-GlcNAc (M00909)
* Pyridoxal phosphate biosynthesis, R5P + glyceraldehyde-3P + glutamine => pyridoxal-P (M00916)
* UDP-MurNAc biosynthesis, Fru-6P => UDP-MurNAc (M00995)
* GDP-L-Fuc biosynthesis, GDP-Man => GDP-L-Fuc (M01016)
* Ornithine-ammonia cycle (M00978)
* UDP-Galf biosynthesis, UDP-Glc => UDP-Galf (M01004)
* Methylcitrate cycle (M00982)
* GDP-Man biosynthesis, Fru-6P => GDP-Man (M01000)
